655813.19 (emmamglass/ProbioticsAndWomensHealth): Glycerophospholipid metabolism
Organism: Streptococcus oralis ATCC 35037
10 reactions and 8 genes.
The model file names no subsystems; reactions are grouped by the subsystem or pathway that their identifiers have in BiGG, VMH, KEGG or MetaCyc, so a group may be only a fragment of its pathway.
The model names genes by KEGG entries, such as stv:V470_08750. These are probably homologs, not this organism's own genes.

reaction | equation | compartment | EC | gene rule | PMID
rxn06043_c: CTP:phosphatidate cytidyltransferase | CTP + 1,2-diacyl-sn-glycerol 3-phosphate <-> CDP-diacylglycerol + PPi | cytosol | 2.7.7.41 | stv:V470_08750 | -
rxn06045_c: CDPdiacylglycerol:sn-glycerol-3-phosphate 3-phosphatidyltransferase | Glycerol-3-phosphate + CDP-diacylglycerol <-> Phosphatidylglycerophosphate + CMP + H+ | cytosol | 2.7.8.5 | stv:V470_09730 | -
rxn06080_c: Phosphatidylglycerophosphate phosphohydrolase | H2O + Phosphatidylglycerophosphate <-> Phosphate + Phosphatidylglycerol | cytosol | 3.1.3.27 | spg:SpyM3_1587 | -
rxn07267_c: cardiolipin synthase | 2 Phosphatidylglycerol <-> Cardiolipin + Glycerol | cytosol | 2.7.8.- | sor:SOR_1788 | -
rxn29959_c: Glycerophosphodiester phosphodiesterase (Glycerophosphoethanolamine) | Glycerophosphoethanolamine + H2O -> Aminoethanol + H+ + Glycerol-3-phosphate | cytosol | 3.1.4.2, 3.1.4.46 | stv:V470_05130 | -
rxn35164_c: Glycerol-3-Phosphate Oxidase | O2 + Glycerol-3-phosphate -> Glycerone-phosphate + H2O2 | cytosol | 1.1.3.21 | sor:SOR_1916 | -
rxn37873_c: 1.1.1.8-RXN | NAD + Glycerol-3-phosphate <-> NADH + H+ + Glycerone-phosphate | cytosol | 1.1.1.8, 1.1.1.94 | strn:SNAG_0201 | -
rxn31786_c: Glycerol-3-Phosphate Dehydrogenase (Nad(P)+)-(Nadp) | NADP + Glycerol-3-phosphate <-> NADPH + H+ + Glycerone-phosphate | cytosol | 1.1.1.94 | strn:SNAG_0201 | -
rxn33398_c: Sn-Glycero-3-Phosphocholine Glycerophosphohydrolase | Glycerophosphocholine + H2O -> Choline + H+ + Glycerol-3-phosphate | cytosol | 3.1.4.2, 3.1.4.46 | stv:V470_05130 | -
rxn06090_c: Phsophatidyl-L-serine carboxy-lyase | ps_BS + H+ <-> Phosphatidylethanolamine + CO2 | cytosol | 4.1.1.65 | lbl:LBL_1850 | -